Nicotinate and nicotinamide metabolism in Streptococcus criceti
Subsystem of Streptococcus_criceti_MAG_01__testmultiplegenomes_RAST_fbamodel_SEED_model (TheMEMOLab/SalmonMicrobialGenomeAtlas_SMGA), a genome-scale metabolic model of Streptococcus criceti. It holds 12 reactions and 10 genes.
The model file names no subsystems; reactions are grouped by the subsystem or pathway that their identifiers have in BiGG, VMH, KEGG or MetaCyc, so a group may be only a fragment of its pathway.

1. ATP:NAD+ 2'-phosphotransferase, EC 2.7.1.23
   ATP + NAD ⇌ NADP + ADP + H+  (cytosol_0)
   Genes: Streptococcus_criceti_MAG_01__testmultiplegenomes.RAST.CDS.2056

2. Nicotinamide ribonucleotide phosphohydrolase, EC 3.1.3.5
   H2O + Nicotinamide ribonucleotide → Phosphate + N-Ribosylnicotinamide  (cytosol_0)
   Genes: Streptococcus_criceti_MAG_01__testmultiplegenomes.RAST.CDS.844 or Streptococcus_criceti_MAG_01__testmultiplegenomes.RAST.CDS.285

3. N-Ribosylnicotinamide:orthophosphate ribosyltransferase, EC 2.4.2.1
   Phosphate + N-Ribosylnicotinamide ⇌ H+ + Nicotinamide + Ribose 1-phosphate  (cytosol_0)
   Genes: (Streptococcus_criceti_MAG_01__testmultiplegenomes.RAST.CDS.1951 or Streptococcus_criceti_MAG_01__testmultiplegenomes.RAST.CDS.1949) or Streptococcus_criceti_MAG_01__testmultiplegenomes.RAST.CDS.1951

4. Nicotinamide amidohydrolase, EC 3.5.1.19, 3.5.1.4
   H2O + Nicotinamide → NH3 + Niacin  (cytosol_0)
   Genes: Streptococcus_criceti_MAG_01__testmultiplegenomes.RAST.CDS.1157

5. nicotinic acid mononucleotide pyrophosphorylase, EC 2.4.2.11, 6.3.4.21
   H2O + ATP + PRPP + Niacin → ADP + Phosphate + PPi + H+ + Nicotinate ribonucleotide  (cytosol_0)
   Genes: Streptococcus_criceti_MAG_01__testmultiplegenomes.RAST.CDS.1646

6. Nicotinate D-ribonucleotide phosphohydrolase, EC 3.1.3.5
   H2O + Nicotinate ribonucleotide → Phosphate + Nicotinate D-ribonucleoside  (cytosol_0)
   Genes: Streptococcus_criceti_MAG_01__testmultiplegenomes.RAST.CDS.844 or Streptococcus_criceti_MAG_01__testmultiplegenomes.RAST.CDS.285

7. Nicotinate D-ribonucleoside:orthophosphate ribosyltransferase, EC 2.4.2.1
   Phosphate + Nicotinate D-ribonucleoside ⇌ H+ + Niacin + Ribose 1-phosphate  (cytosol_0)
   Genes: Streptococcus_criceti_MAG_01__testmultiplegenomes.RAST.CDS.1949 or Streptococcus_criceti_MAG_01__testmultiplegenomes.RAST.CDS.1951

8. Nicotinate D ribonucleotide diphosphate phosphoribosyltransferase, EC 2.4.2.11
   PPi + Nicotinate ribonucleotide ⇌ PRPP + Niacin  (cytosol_0)
   Genes: Streptococcus_criceti_MAG_01__testmultiplegenomes.RAST.CDS.1646

9. Nicotinamide-D-ribonucleotide amidohydrolase, EC 3.5.1.42
   H2O + Nicotinamide ribonucleotide ⇌ NH3 + Nicotinate ribonucleotide  (cytosol_0)
   Genes: Streptococcus_criceti_MAG_01__testmultiplegenomes.RAST.CDS.1092

10. ATP:nicotinamide-nucleotide adenylyltransferase, EC 2.7.7.1, 2.7.7.18
   ATP + Nicotinate ribonucleotide ⇌ PPi + Deamido-NAD  (cytosol_0)
   Genes: Streptococcus_criceti_MAG_01__testmultiplegenomes.RAST.CDS.1560

11. deamido NAD plus ammonia ligase AMP forming, EC 6.3.1.5, 6.3.5.1
   ATP + NH3 + Deamido-NAD → NAD + PPi + AMP + 2 H+  (cytosol_0)
   Genes: Streptococcus_criceti_MAG_01__testmultiplegenomes.RAST.CDS.1647

12. ATP:nicotinamide-nucleotide adenylyltransferase, EC 2.7.7.1, 2.7.7.18
   ATP + Nicotinamide ribonucleotide → NAD + PPi  (cytosol_0)
   Genes: Streptococcus_criceti_MAG_01__testmultiplegenomes.RAST.CDS.1560